One subsystem of Andres (Talon-Jost/SynCom), a genome-scale metabolic model of an organism or community that the file does not name: 7 reactions and 4 genes.

reaction | equation | compartment | EC | gene rule | PMID
ATP:sulfate adenylyltransferase | ATP + Sulfate <-> PPi + APS | cytosol | 2.7.7.4 | gnl_DSMZ_unitig_0_quiver_consensus_1080951_1081856 and gnl_DSMZ_unitig_0_quiver_consensus_1082359_1084254 | -
ATP:adenylylsulfate 3'-phosphotransferase | ATP + APS -> H+ + ADP + 3-phosphoadenylylsulfate | cytosol | 2.7.1.25 | gnl_DSMZ_unitig_0_quiver_consensus_1082359_1084254 | -
adenosine 3',5'-bisphosphate,sulfite:oxidized-thioredoxin oxidoreductase (3'-phosphoadenosine-5'-phosphosulfate -forming) | 3-phosphoadenylylsulfate + trdrd -> H+ + Adenosine 3-5-bisphosphate + Sulfite + trdox | cytosol | 1.8.4.8 | - | -
sulphite reductase | 6 H+ + Sulfite + 6 Reducedferredoxin -> 3 H2O + H2S + 6 Oxidizedferredoxin | cytosol | 1.8.7.1 | gnl_DSMZ_unitig_0_quiver_consensus_3784273_3782627 or gnl_DSMZ_unitig_0_quiver_consensus_4215009_4216658 | -
phosphoadenylyl-sulfate reductase (glutaredoxin) | 3-phosphoadenylylsulfate + glutaredoxin (reduced) -> H+ + Adenosine 3-5-bisphosphate + Sulfite + glutaredoxin (oxidized) | cytosol | 1.8.4.8 | - | -
ATP:selenate adenylyltransferase | ATP + Selenate -> PPi + H+ + Adenylylselenate | cytosol | 2.7.7.4 | gnl_DSMZ_unitig_0_quiver_consensus_1080951_1081856 and gnl_DSMZ_unitig_0_quiver_consensus_1082359_1084254 | -
ATP:adenylylsulfate 3'-phosphotransferase | ATP + Adenylylselenate -> H+ + ADP + 3'-Phosphoadenylylselenate | cytosol | 2.7.1.25 | gnl_DSMZ_unitig_0_quiver_consensus_1082359_1084254 | -

Subsystem: PWY1ZNC-1